Pathway: Metabolic pathways - Natrarchaeobaculum sulfurireducens AArc-Mg (part 3 of 6)
KEGG pathway nag01100
Organism: Natrarchaeobaculum sulfurireducens AArc-Mg (Prokaryotes > Archaea > Methanobacteriota > Natrarchaeobaculum)
Projected from a reference pathway through KEGG orthologs, so not all of it need apply to this organism.

## Cobalamin biosynthesis, anaerobic, uroporphyrinogen III => sirohydrochlorin => cobyrinate a,c-diamide (module M00924, partly present)
3) Sirohydrochlorin <=> Cobalt-sirohydrochlorin. Sirohydrochlorin + Cobalt ion <=> Cobalt-sirohydrochlorin + 2 H+ (R05807, EC 4.99.1.3). Catalysed by sirohydrochlorin cobaltochelatase: AArcMg_1619, AArcMg_1718.
4) Cobalt-sirohydrochlorin <=> Cobalt-factor III. Cobalt-sirohydrochlorin + S-Adenosyl-L-methionine <=> Cobalt-factor III + S-Adenosyl-L-homocysteine (R05808, EC 2.1.1.151). Catalysed by precorrin-2/cobalt-factor-2 C20-methyltransferase: AArcMg_1401.
5) Cobalt-factor III <=> Cobalt-precorrin 4. S-Adenosyl-L-methionine + Cobalt-factor III + Reduced acceptor <=> S-Adenosyl-L-homocysteine + Cobalt-precorrin 4 + Acceptor (R11580, EC 2.1.1.272). Catalysed by precorrin-3B C17-methyltransferase / cobalt-factor III methyltransferase: AArcMg_1622, AArcMg_1623.
6) Cobalt-precorrin 4 <=> Cobalt-precorrin 5A. Cobalt-precorrin 4 + S-Adenosyl-L-methionine <=> Cobalt-precorrin 5A + S-Adenosyl-L-homocysteine (R05810, EC 2.1.1.271). Catalysed by precorrin-4/cobalt-precorrin-4 C11-methyltransferase: AArcMg_1400.
7) Cobalt-precorrin 5A <=> Cobalt-precorrin 5B. Cobalt-precorrin 5A + H2O <=> Cobalt-precorrin 5B + Acetaldehyde (R07772, EC 3.7.1.12). Catalysed by cobalt-precorrin 5A hydrolase: AArcMg_1624.
8) Cobalt-precorrin 5B <=> Cobalt-precorrin 6. Reaction R07773. No gene is listed for this step.
9) Cobalt-precorrin 6 <=> Cobalt-dihydro-precorrin 6. Reaction R05812. No gene is listed for this step.
10) Cobalt-dihydro-precorrin 6 <=> Cobalt-precorrin 7. Cobalt-dihydro-precorrin 6 + S-Adenosyl-L-methionine <=> Cobalt-precorrin 7 + S-Adenosyl-L-homocysteine + CO2 (R07774, EC 2.1.1.196). Catalysed by cobalt-precorrin-6B (C15)-methyltransferase: AArcMg_1402.
11) Cobalt-precorrin 7 <=> Cobalt-precorrin 8. Cobalt-precorrin 7 + S-Adenosyl-L-methionine <=> Cobalt-precorrin 8 + S-Adenosyl-L-homocysteine (R07775, EC 2.1.1.289). Catalysed by cobalt-precorrin-7 (C5)-methyltransferase: AArcMg_1756.
12) Cobalt-precorrin 8 <=> Cobyrinate (R05814, EC 5.4.99.60). Catalysed by precorrin-8X/cobalt-precorrin-8 methylmutase: AArcMg_1757.
13) Cobyrinate <=> Cob(II)yrinate a,c diamide. Cobyrinate + 2 L-Glutamine + 2 ATP + 2 H2O <=> Cob(II)yrinate a,c diamide + 2 L-Glutamate + 2 ADP + 2 Orthophosphate (R05815, EC 6.3.5.11). Catalysed by cobyrinic acid a,c-diamide synthase: AArcMg_1405.

## Heme biosynthesis, plants and bacteria, glutamate => heme (module M00121, partly present)
1) L-Glutamate <=> L-Glutamyl-tRNA(Glu). tRNA(Glu) + L-Glutamate + ATP <=> L-Glutamyl-tRNA(Glu) + Diphosphate + AMP (R05578, EC 6.1.1.17). Catalysed by glutamyl-tRNA synthetase: AArcMg_2531.
2) L-Glutamyl-tRNA(Glu) <=> (S)-4-Amino-5-oxopentanoate. L-Glutamyl-tRNA(Glu) + NADPH + H+ <=> (S)-4-Amino-5-oxopentanoate + tRNA(Glu) + NADP+ (R04109, EC 1.2.1.70). Catalysed by glutamyl-tRNA reductase: AArcMg_3024.
3) (S)-4-Amino-5-oxopentanoate <=> 5-Aminolevulinate. 5-Aminolevulinate <=> (S)-4-Amino-5-oxopentanoate (R02272, EC 5.4.3.8). Catalysed by glutamate-1-semialdehyde 2,1-aminomutase: AArcMg_0083.
4) 5-Aminolevulinate <=> Porphobilinogen. 2 5-Aminolevulinate <=> Porphobilinogen + 2 H2O (R00036, EC 4.2.1.24). Catalysed by porphobilinogen synthase: AArcMg_0085.
5) Porphobilinogen <=> Hydroxymethylbilane. 4 Porphobilinogen + H2O <=> Hydroxymethylbilane + 4 Ammonia (R00084, EC 2.5.1.61). Catalysed by hydroxymethylbilane synthase: AArcMg_0081.
6) Hydroxymethylbilane <=> Uroporphyrinogen III. Hydroxymethylbilane <=> Uroporphyrinogen III + H2O (R03165, EC 4.2.1.75). Catalysed by uroporphyrinogen-III synthase: AArcMg_0079.
7) Uroporphyrinogen III <=> Coproporphyrinogen III. Uroporphyrinogen III <=> Coproporphyrinogen III + 4 CO2 (R03197, EC 4.1.1.37). Catalysed by uroporphyrinogen decarboxylase: AArcMg_2587.
8) Coproporphyrinogen III <=> Protoporphyrinogen IX. Reaction R03220 or R06895. No gene is listed for this step.
9) Protoporphyrinogen IX <=> Protoporphyrin. Protoporphyrinogen IX + 3 Oxygen <=> Protoporphyrin + 3 Hydrogen peroxide (R03222, EC 1.3.3.4). Catalysed by protoporphyrinogen/coproporphyrinogen III oxidase: AArcMg_2585. Alternatively: Protoporphyrinogen IX + 3 Quinone <=> Protoporphyrin + 3 Hydroquinone (R09489, EC 1.3.5.3). Catalysed by menaquinone-dependent protoporphyrinogen oxidase: AArcMg_0214.
10) Protoporphyrin <=> Heme. Protoporphyrin + Fe2+ <=> Heme + 2 H+ (R00310, EC 4.98.1.1). Catalysed by protoporphyrin/coproporphyrin ferrochelatase: AArcMg_2586.

## Reductive pentose phosphate cycle (Calvin cycle) (module M00165, partly present)
1) CO2 + D-Ribulose 1,5-bisphosphate <=> 3-Phospho-D-glycerate. D-Ribulose 1,5-bisphosphate + CO2 + H2O <=> 2 3-Phospho-D-glycerate (R00024, EC 4.1.1.39). Catalysed by ribulose-bisphosphate carboxylase large chain: AArcMg_2446.
2) 3-Phospho-D-glycerate <=> 3-Phospho-D-glyceroyl phosphate. Reaction R01512 (AArcMg_1076, AArcMg_1654), as in step 7 of module M00001.
3) 3-Phospho-D-glyceroyl phosphate <=> D-Glyceraldehyde 3-phosphate. Reaction R01061 (AArcMg_1075, AArcMg_3369), as in step 6 of module M00001. Alternatively: Reaction R01063 (AArcMg_3369), as in step 6 of module M00001.
4) D-Glyceraldehyde 3-phosphate <=> Glycerone phosphate. Reaction R01015 (AArcMg_2250, AArcMg_2995), as in step 5 of module M00001.
5) D-Glyceraldehyde 3-phosphate + Glycerone phosphate <=> D-Fructose 1,6-bisphosphate. Reaction R01068 (AArcMg_1070, AArcMg_1455), as in step 4 of module M00001.
6) D-Fructose 1,6-bisphosphate <=> D-Fructose 6-phosphate. Reaction R00762 (AArcMg_1071), as in step 8 of module M00003.
7) D-Fructose 6-phosphate + D-Glyceraldehyde 3-phosphate <=> D-Erythrose 4-phosphate + D-Xylulose 5-phosphate. Reaction R01067. No gene is listed for this step.
8) D-Erythrose 4-phosphate + Glycerone phosphate <=> Sedoheptulose 1,7-bisphosphate. Sedoheptulose 1,7-bisphosphate <=> Glycerone phosphate + D-Erythrose 4-phosphate (R01829, EC 4.1.2.13). Catalysed by fructose-bisphosphate aldolase, class I: AArcMg_1070.
9) From the product of step 7: D-Erythrose 4-phosphate + D-Fructose 6-phosphate <=> Sedoheptulose 7-phosphate + D-Glyceraldehyde 3-phosphate. Reaction R08575. No gene is listed for this step.
10) From the product of step 8: Sedoheptulose 1,7-bisphosphate <=> Sedoheptulose 7-phosphate. Reaction R01845. No gene is listed for this step.
11) Sedoheptulose 7-phosphate + D-Glyceraldehyde 3-phosphate <=> D-Ribose 5-phosphate + D-Xylulose 5-phosphate. Reaction R01641. No gene is listed for this step.
12) D-Ribose 5-phosphate <=> D-Ribulose 5-phosphate (R01056, EC 5.3.1.6). Catalysed by ribose 5-phosphate isomerase A: AArcMg_0016.
13) From the product of step 11: D-Xylulose 5-phosphate <=> D-Ribulose 5-phosphate. Reaction R01529. No gene is listed for this step.
14) D-Ribulose 5-phosphate <=> D-Ribulose 1,5-bisphosphate. Reaction R01523. No gene is listed for this step.

## Heme biosynthesis, bacteria, glutamyl-tRNA => coproporphyrin III => heme (module M00926, partly present)
1) L-Glutamyl-tRNA(Glu) <=> (S)-4-Amino-5-oxopentanoate. Reaction R04109 (AArcMg_3024), as in step 2 of module M00121.
2) (S)-4-Amino-5-oxopentanoate <=> 5-Aminolevulinate. Reaction R02272 (AArcMg_0083), as in step 3 of module M00121.
3) 5-Aminolevulinate <=> Porphobilinogen. Reaction R00036 (AArcMg_0085), as in step 4 of module M00121.
4) Porphobilinogen <=> Hydroxymethylbilane. Reaction R00084 (AArcMg_0081), as in step 5 of module M00121.
5) Hydroxymethylbilane <=> Uroporphyrinogen III. Reaction R03165 (AArcMg_0079), as in step 6 of module M00121.
6) Uroporphyrinogen III <=> Coproporphyrinogen III. Reaction R03197 (AArcMg_2587), as in step 7 of module M00121.
7) Coproporphyrinogen III <=> Coproporphyrin III. Coproporphyrinogen III + 3 Oxygen <=> Coproporphyrin III + 3 Hydrogen peroxide (R04178, EC 1.3.3.15). Catalysed by protoporphyrinogen/coproporphyrinogen III oxidase: AArcMg_2585.
8) Coproporphyrin III <=> Fe-coproporphyrin III. Fe-coproporphyrin III + 2 H+ <=> Coproporphyrin III + Fe2+ (R11329, EC 4.99.1.9). Catalysed by protoporphyrin/coproporphyrin ferrochelatase: AArcMg_2586.
9) Fe-coproporphyrin III <=> Heme. Fe-coproporphyrin III + 2 Hydrogen peroxide <=> Heme + 2 CO2 + 4 H2O (R11522, EC 1.3.98.5). Catalysed by hydrogen peroxide-dependent heme synthase: AArcMg_0396.

## Lysine biosynthesis, succinyl-DAP pathway, aspartate => lysine (module M00016, partly present)
1) L-Aspartate <=> 4-Phospho-L-aspartate. Reaction R00480 (AArcMg_0005), as in step 1 of module M00018.
2) 4-Phospho-L-aspartate <=> L-Aspartate 4-semialdehyde. Reaction R02291 (AArcMg_1953), as in step 2 of module M00018.
3) L-Aspartate 4-semialdehyde <=> (2S,4S)-4-Hydroxy-2,3,4,5-tetrahydrodipicolinate. L-Aspartate 4-semialdehyde + Pyruvate <=> (2S,4S)-4-Hydroxy-2,3,4,5-tetrahydrodipicolinate + H2O (R10147, EC 4.3.3.7). Catalysed by 4-hydroxy-tetrahydrodipicolinate synthase: AArcMg_2973, AArcMg_3091.
4) (2S,4S)-4-Hydroxy-2,3,4,5-tetrahydrodipicolinate <=> 2,3,4,5-Tetrahydrodipicolinate. 2,3,4,5-Tetrahydrodipicolinate + NAD+ + H2O <=> (2S,4S)-4-Hydroxy-2,3,4,5-tetrahydrodipicolinate + NADH + H+ (R04198, EC 1.17.1.8). Catalysed by 4-hydroxy-tetrahydrodipicolinate reductase: AArcMg_3090. Alternatively: 2,3,4,5-Tetrahydrodipicolinate + NADP+ + H2O <=> (2S,4S)-4-Hydroxy-2,3,4,5-tetrahydrodipicolinate + NADPH + H+ (R04199, EC 1.17.1.8). Catalysed by 4-hydroxy-tetrahydrodipicolinate reductase: AArcMg_3090.
5) 2,3,4,5-Tetrahydrodipicolinate <=> N-Succinyl-2-L-amino-6-oxoheptanedioate. Succinyl-CoA + 2,3,4,5-Tetrahydrodipicolinate + H2O <=> CoA + N-Succinyl-2-L-amino-6-oxoheptanedioate (R04365, EC 2.3.1.117). Catalysed by 2,3,4,5-tetrahydropyridine-2,6-dicarboxylate N-succinyltransferase: AArcMg_3089.
6) N-Succinyl-2-L-amino-6-oxoheptanedioate <=> N-Succinyl-LL-2,6-diaminoheptanedioate. Reaction R04475. No gene is listed for this step.
7) N-Succinyl-LL-2,6-diaminoheptanedioate <=> LL-2,6-Diaminoheptanedioate. N-Succinyl-LL-2,6-diaminoheptanedioate + H2O <=> Succinate + LL-2,6-Diaminoheptanedioate (R02734, EC 3.5.1.18). Catalysed by succinyl-diaminopimelate desuccinylase: AArcMg_3086.
8) LL-2,6-Diaminoheptanedioate <=> meso-2,6-Diaminoheptanedioate. Reaction R02735. No gene is listed for this step.
9) meso-2,6-Diaminoheptanedioate <=> L-Lysine. meso-2,6-Diaminoheptanedioate <=> L-Lysine + CO2 (R00451, EC 4.1.1.20). Catalysed by diaminopimelate decarboxylase: AArcMg_3088.

## Methionine biosynthesis, aspartate => homoserine => methionine (module M00017, partly present)
1) L-Aspartate <=> 4-Phospho-L-aspartate. Reaction R00480 (AArcMg_0005), as in step 1 of module M00018.
2) 4-Phospho-L-aspartate <=> L-Aspartate 4-semialdehyde. Reaction R02291 (AArcMg_1953), as in step 2 of module M00018.
3) L-Aspartate 4-semialdehyde <=> L-Homoserine. Reaction R01773 (AArcMg_1751), as in step 3 of module M00018. Alternatively: Reaction R01775 (AArcMg_1751), as in step 3 of module M00018.
4) L-Homoserine <=> O-Succinyl-L-homoserine. Succinyl-CoA + L-Homoserine <=> CoA + O-Succinyl-L-homoserine (R01777, EC 2.3.1.46). Catalysed by homoserine O-acetyltransferase/O-succinyltransferase: AArcMg_0337.
5) O-Succinyl-L-homoserine <=> L-Cystathionine. Reaction R03260. No gene is listed for this step.
6) From the product of step 3: L-Homoserine <=> O-Phospho-L-homoserine. Reaction R01771 (AArcMg_3001), as in step 4 of module M00018.
7) O-Phospho-L-homoserine <=> L-Cystathionine. Reaction R13363. No gene is listed for this step.
8) L-Cystathionine <=> L-Homocysteine. Reaction R01286. No gene is listed for this step.
9) L-Homocysteine <=> L-Methionine. 5-Methyltetrahydropteroyltri-L-glutamate + L-Homocysteine <=> Tetrahydropteroyltri-L-glutamate + L-Methionine (R04405, EC 2.1.1.14). Catalysed by 5-methyltetrahydropteroyltriglutamate--homocysteine methyltransferase: AArcMg_2697, AArcMg_2698.

## Cobalamin biosynthesis, aerobic, uroporphyrinogen III => precorrin 2 => cobyrinate a,c-diamide (module M00925, partly present)
1) Uroporphyrinogen III <=> Precorrin 2. Reaction R03194 (AArcMg_0080), as in step 1 of module M00924.
2) Precorrin 2 <=> Precorrin 3A. S-Adenosyl-L-methionine + Precorrin 2 <=> S-Adenosyl-L-homocysteine + Precorrin 3A + H+ (R03948, EC 2.1.1.130). Catalysed by precorrin-2/cobalt-factor-2 C20-methyltransferase: AArcMg_1401.
3) Precorrin 3A <=> Precorrin 3B. Reaction R05217. No gene is listed for this step.
4) Precorrin 3B <=> Precorrin 4. S-Adenosyl-L-methionine + Precorrin 3B <=> S-Adenosyl-L-homocysteine + Precorrin 4 (R05180, EC 2.1.1.131). Catalysed by precorrin-3B C17-methyltransferase / cobalt-factor III methyltransferase: AArcMg_1622, AArcMg_1623.
5) Precorrin 4 <=> Precorrin 5. S-Adenosyl-L-methionine + Precorrin 4 <=> S-Adenosyl-L-homocysteine + Precorrin 5 (R05181, EC 2.1.1.133). Catalysed by precorrin-4/cobalt-precorrin-4 C11-methyltransferase: AArcMg_1400.
6) Precorrin 5 <=> Precorrin 6X. Reaction R05219. No gene is listed for this step.
7) Precorrin 6X <=> Precorrin 6Y. Reaction R05150. No gene is listed for this step.
8) Precorrin 6Y <=> Precorrin 8X. Reaction R05149. No gene is listed for this step.
9) Precorrin 8X <=> Hydrogenobyrinate (R05177, EC 5.4.99.61). Catalysed by precorrin-8X/cobalt-precorrin-8 methylmutase: AArcMg_1757.
10) Hydrogenobyrinate <=> Hydrogenobyrinate a,c diamide. Hydrogenobyrinate + 2 L-Glutamine + 2 ATP + 2 H2O <=> Hydrogenobyrinate a,c diamide + 2 Orthophosphate + 2 L-Glutamate + 2 ADP (R05224, EC 6.3.5.9). Catalysed by cobyrinic acid a,c-diamide synthase: AArcMg_1405.
11) Hydrogenobyrinate a,c diamide <=> Cob(II)yrinate a,c diamide. Hydrogenobyrinate a,c diamide + Cobalt ion + ATP + H2O <=> Cob(II)yrinate a,c diamide + Orthophosphate + ADP + H+ (R05227, EC 6.6.1.2). Catalysed by cobaltochelatase CobN: AArcMg_1758.

## Formaldehyde assimilation, serine pathway (module M00346, partly present)
1) Glycine <=> L-Serine. Reaction R00945 (AArcMg_1671), as in step 1 of module M00140.
2) L-Serine <=> Hydroxypyruvate. L-Serine + Glyoxylate <=> Hydroxypyruvate + Glycine (R00588, EC 2.6.1.45). Catalysed by alanine-glyoxylate transaminase / serine-glyoxylate transaminase / serine-pyruvate transaminase: AArcMg_1940.
3) Hydroxypyruvate <=> D-Glycerate. Reaction R01388. No gene is listed for this step.
4) D-Glycerate <=> 2-Phospho-D-glycerate. D-Glycerate + ATP <=> 2-Phospho-D-glycerate + ADP (R08572, EC 2.7.1.165). Catalysed by glycerate 2-kinase: AArcMg_2721.
5) 2-Phospho-D-glycerate <=> Phosphoenolpyruvate. Reaction R00658 (AArcMg_2061), as in step 9 of module M00001.
6) Phosphoenolpyruvate <=> Oxaloacetate. Reaction R00345 (AArcMg_2018), as in step 3 of module M00173.
7) Oxaloacetate <=> (S)-Malate. Reaction R00342 (AArcMg_0044), as in step 10 of module M00009.
8) (S)-Malate <=> L-Malyl-CoA. Reaction R01256. No gene is listed for this step.
9) L-Malyl-CoA <=> Glyoxylate. Reaction R00473. No gene is listed for this step.
10) Glyoxylate <=> Glycine. Reaction R00588 (AArcMg_1940), as in step 2 of module M00346.

## Cobalamin biosynthesis, cobyrinate a,c-diamide => cobalamin (module M00122, partly present)
1) Cob(II)yrinate a,c diamide <=> Adenosyl cobyrinate a,c diamide. 2 ATP + 2 Cob(II)yrinate a,c diamide + [Reduced NADPH---hemoprotein reductase] <=> 2 Triphosphate + 2 Adenosyl cobyrinate a,c diamide + [Oxidized NADPH---hemoprotein reductase] (R12184, EC 2.5.1.17). Catalysed by cob(I)alamin adenosyltransferase: AArcMg_2294; cob(I)alamin adenosyltransferase: AArcMg_1290.
2) Adenosyl cobyrinate a,c diamide <=> Adenosyl cobyrinate hexaamide. Adenosyl cobyrinate a,c diamide + 4 L-Glutamine + 4 ATP + 4 H2O <=> Adenosyl cobyrinate hexaamide + 4 L-Glutamate + 4 Orthophosphate + 4 ADP (R05225, EC 6.3.5.10). Catalysed by adenosylcobyric acid synthase: AArcMg_1285.
3) Adenosyl cobyrinate hexaamide <=> Adenosyl cobinamide. ATP + Adenosyl cobyrinate hexaamide + (R)-1-Aminopropan-2-ol <=> ADP + Orthophosphate + Adenosyl cobinamide (R07302, EC 6.3.1.10). Catalysed by adenosylcobinamide-phosphate synthase: AArcMg_2758.
4) Adenosyl cobinamide <=> Adenosyl cobinamide phosphate. Reaction R05221 or R06558. No gene is listed for this step.
* Alternative to steps 3-4: Adenosyl cobyrinate hexaamide <=> Adenosyl cobinamide phosphate. Adenosyl cobyrinate hexaamide + D-1-Aminopropan-2-ol O-phosphate + ATP <=> Adenosyl cobinamide phosphate + ADP + Orthophosphate (R06529, EC 6.3.1.10). Catalysed by adenosylcobinamide-phosphate synthase: AArcMg_2758.
5) Adenosyl cobinamide phosphate <=> Adenosine-GDP-cobinamide. Adenosyl cobinamide phosphate + GTP <=> Adenosine-GDP-cobinamide + Diphosphate (R05222, EC 2.7.7.62). Catalysed by adenosylcobinamide-phosphate guanylyltransferase: AArcMg_2760.
6) New starting compound: Dimethylbenzimidazole <=> N1-(5-Phospho-alpha-D-ribosyl)-5,6-dimethylbenzimidazole. Reaction R04148. No gene is listed for this step.
7) N1-(5-Phospho-alpha-D-ribosyl)-5,6-dimethylbenzimidazole <=> alpha-Ribazole. Reaction R04594. No gene is listed for this step.
8) Adenosine-GDP-cobinamide + alpha-Ribazole <=> Cobamide coenzyme. Cobamide coenzyme + GMP <=> Adenosine-GDP-cobinamide + alpha-Ribazole (R05223, EC 2.7.8.26). Catalysed by adenosylcobinamide-GDP ribazoletransferase: AArcMg_2759.

## Semi-phosphorylative Entner-Doudoroff pathway, gluconate/galactonate => glycerate-3P (module M00633, partly present)
1) D-Gluconic acid <=> 2-Dehydro-3-deoxy-D-gluconate. Reaction R01538 (AArcMg_3063), as in step 1 of module M00308.
2) 2-Dehydro-3-deoxy-D-gluconate <=> 2-Dehydro-3-deoxy-6-phospho-D-gluconate. Reaction R01541 (AArcMg_2969), as in step 2 of module M00308.
3) 2-Dehydro-3-deoxy-6-phospho-D-gluconate <=> D-Glyceraldehyde 3-phosphate + Pyruvate. Reaction R05605 (AArcMg_3061), as in step 3 of module M00308.
4) New starting compound: D-Galactonate <=> 2-Dehydro-3-deoxy-D-galactonate. D-Galactonate <=> 2-Dehydro-3-deoxy-D-galactonate + H2O (R03033, EC 4.2.1.140). Catalysed by gluconate/galactonate dehydratase: AArcMg_3063.
5) 2-Dehydro-3-deoxy-D-galactonate <=> 2-Dehydro-3-deoxy-6-phospho-D-galactonate. Reaction R03387. No gene is listed for this step.
6) 2-Dehydro-3-deoxy-6-phospho-D-galactonate <=> D-Glyceraldehyde 3-phosphate. Reaction R01064. No gene is listed for this step.
7) D-Glyceraldehyde 3-phosphate <=> 3-Phospho-D-glycerate. D-Glyceraldehyde 3-phosphate + NADP+ + H2O <=> 3-Phospho-D-glycerate + NADPH + H+ (R01058, EC 1.2.1.90). Catalysed by glyceraldehyde-3-phosphate dehydrogenase [NAD(P)+]: AArcMg_1817. Alternatively: D-Glyceraldehyde 3-phosphate + NAD+ + H2O <=> 3-Phospho-D-glycerate + NADH + H+ (R10860, EC 1.2.1.90). Catalysed by glyceraldehyde-3-phosphate dehydrogenase [NAD(P)+]: AArcMg_1817.

## Shikimate pathway, phosphoenolpyruvate + erythrose-4P => chorismate (module M00022, partly present)
1) Phosphoenolpyruvate + D-Erythrose 4-phosphate <=> 2-Dehydro-3-deoxy-D-arabino-heptonate 7-phosphate. Reaction R01826. No gene is listed for this step.
2) 2-Dehydro-3-deoxy-D-arabino-heptonate 7-phosphate <=> 3-Dehydroquinate. Reaction R03083. No gene is listed for this step.
3) 3-Dehydroquinate <=> 3-Dehydroshikimate. 3-Dehydroquinate <=> 3-Dehydroshikimate + H2O (R03084, EC 4.2.1.10). Catalysed by 3-dehydroquinate dehydratase I: AArcMg_0896.
4) 3-Dehydroshikimate <=> Shikimate. Shikimate + NADP+ <=> 3-Dehydroshikimate + NADPH + H+ (R02413, EC 1.1.1.25). Catalysed by shikimate dehydrogenase: AArcMg_0880.
5) Shikimate <=> Shikimate 3-phosphate. ATP + Shikimate <=> ADP + Shikimate 3-phosphate (R02412, EC 2.7.1.71). Catalysed by shikimate kinase: AArcMg_2533.
6) Shikimate 3-phosphate <=> 5-O-(1-Carboxyvinyl)-3-phosphoshikimate. Phosphoenolpyruvate + Shikimate 3-phosphate <=> Orthophosphate + 5-O-(1-Carboxyvinyl)-3-phosphoshikimate (R03460, EC 2.5.1.19). Catalysed by 3-phosphoshikimate 1-carboxyvinyltransferase: AArcMg_1559.
7) 5-O-(1-Carboxyvinyl)-3-phosphoshikimate <=> Chorismate. 5-O-(1-Carboxyvinyl)-3-phosphoshikimate <=> Chorismate + Orthophosphate (R01714, EC 4.2.3.5). Catalysed by chorismate synthase: AArcMg_1562.

## De novo pyrimidine biosynthesis, glutamine (+ PRPP) => UMP (module M00051, partly present)
1) L-Glutamine <=> Carbamoyl phosphate. 2 ATP + L-Glutamine + HCO3- + H2O <=> 2 ADP + Orthophosphate + L-Glutamate + Carbamoyl phosphate (R00575, EC 6.3.5.5). Catalysed by carbamoyl-phosphate synthase large subunit: AArcMg_1554; carbamoyl-phosphate synthase small subunit: AArcMg_0623.
2) Carbamoyl phosphate <=> N-Carbamoyl-L-aspartate. Carbamoyl phosphate + L-Aspartate <=> Orthophosphate + N-Carbamoyl-L-aspartate (R01397, EC 2.1.3.2). Catalysed by aspartate carbamoyltransferase catalytic subunit: AArcMg_1762; aspartate carbamoyltransferase regulatory subunit: AArcMg_1763.
3) N-Carbamoyl-L-aspartate <=> (S)-Dihydroorotate. Reaction R01993. No gene is listed for this step.
4) (S)-Dihydroorotate <=> Orotate. (S)-Dihydroorotate + Quinone <=> Orotate + Hydroquinone (R01868, EC 1.3.5.2). Catalysed by dihydroorotate dehydrogenase: AArcMg_1228.
5) Orotate + 5-Phospho-alpha-D-ribose 1-diphosphate <=> Orotidine 5'-phosphate. Orotidine 5'-phosphate + Diphosphate <=> Orotate + 5-Phospho-alpha-D-ribose 1-diphosphate (R01870, EC 2.4.2.10). Catalysed by orotate phosphoribosyltransferase: AArcMg_2878.
6) Orotidine 5'-phosphate <=> UMP. Orotidine 5'-phosphate <=> UMP + CO2 (R00965, EC 4.1.1.23). Catalysed by orotidine-5'-phosphate decarboxylase: AArcMg_2261.

## NAD biosynthesis, aspartate => quinolinate => NAD (module M00115, partly present)
1) L-Aspartate <=> Iminoaspartate. L-Aspartate + Oxygen <=> Iminoaspartate + Hydrogen peroxide (R00481, EC 1.4.3.16). Catalysed by L-aspartate oxidase: AArcMg_3161.
2) Iminoaspartate <=> Quinolinate. Quinolinate + 2 H2O + Orthophosphate <=> Iminoaspartate + Glycerone phosphate (R04292, EC 2.5.1.72). Catalysed by quinolinate synthase: AArcMg_3162.
3) Quinolinate <=> Nicotinate D-ribonucleotide. Nicotinate D-ribonucleotide + Diphosphate + CO2 <=> Quinolinate + 5-Phospho-alpha-D-ribose 1-diphosphate (R03348, EC 2.4.2.19). Catalysed by nicotinate-nucleotide pyrophosphorylase (carboxylating): AArcMg_3160.
4) Nicotinate D-ribonucleotide <=> Deamino-NAD+. ATP + Nicotinate D-ribonucleotide <=> Diphosphate + Deamino-NAD+ (R03005, EC 2.7.7.1). Catalysed by nicotinamide-nucleotide adenylyltransferase: AArcMg_0904.
5) Deamino-NAD+ <=> NAD+. ATP + Deamino-NAD+ + Ammonia <=> AMP + Diphosphate + NAD+ (R00189, EC 6.3.1.5). Catalysed by NAD+ synthase: AArcMg_0186, AArcMg_0947.

## Menaquinone biosynthesis, chorismate (+ polyprenyl-PP) => menaquinol (module M00116, partly present)
1) Chorismate <=> Isochorismate (R01717, EC 5.4.4.2). Catalysed by menaquinone-specific isochorismate synthase: AArcMg_1876.
2) Isochorismate <=> 2-Succinyl-5-enolpyruvyl-6-hydroxy-3-cyclohexene-1-carboxylate. Isochorismate + 2-Oxoglutarate <=> 2-Succinyl-5-enolpyruvyl-6-hydroxy-3-cyclohexene-1-carboxylate + CO2 (R08165, EC 2.2.1.9). Catalysed by 2-succinyl-5-enolpyruvyl-6-hydroxy-3-cyclohexene-1-carboxylate synthase: AArcMg_1875.
3) 2-Succinyl-5-enolpyruvyl-6-hydroxy-3-cyclohexene-1-carboxylate <=> (1R,6R)-6-Hydroxy-2-succinylcyclohexa-2,4-diene-1-carboxylate. Reaction R08166. No gene is listed for this step.
4) (1R,6R)-6-Hydroxy-2-succinylcyclohexa-2,4-diene-1-carboxylate <=> 2-Succinylbenzoate. Reaction R04031. No gene is listed for this step.
5) 2-Succinylbenzoate <=> 2-Succinylbenzoyl-CoA. ATP + 2-Succinylbenzoate + CoA <=> AMP + Diphosphate + 2-Succinylbenzoyl-CoA (R04030, EC 6.2.1.26). Catalysed by o-succinylbenzoate---CoA ligase: AArcMg_1869.
6) 2-Succinylbenzoyl-CoA <=> 1,4-Dihydroxy-2-naphthoyl-CoA. 2-Succinylbenzoyl-CoA <=> 1,4-Dihydroxy-2-naphthoyl-CoA + H2O (R07263, EC 4.1.3.36). Catalysed by naphthoate synthase: AArcMg_1872.
7) 1,4-Dihydroxy-2-naphthoyl-CoA <=> 1,4-Dihydroxy-2-naphthoate. Reaction R07262. No gene is listed for this step.
8) 1,4-Dihydroxy-2-naphthoate + all-trans-Polyprenyl diphosphate <=> Demethylmenaquinol. all-trans-Polyprenyl diphosphate + 1,4-Dihydroxy-2-naphthoate <=> Demethylmenaquinol + Diphosphate + CO2 (R10757, EC 2.5.1.74). Catalysed by 1,4-dihydroxy-2-naphthoate polyprenyltransferase: AArcMg_1871, AArcMg_2057.
9) Demethylmenaquinol <=> Menaquinol. Reaction R09736. No gene is listed for this step.

## Riboflavin biosynthesis, fungi, GTP => riboflavin/FMN/FAD (module M00911, partly present)
1) GTP <=> 2,5-Diamino-6-(5-phospho-D-ribosylamino)pyrimidin-4(3H)-one. Reaction R00425. No gene is listed for this step.
2) 2,5-Diamino-6-(5-phospho-D-ribosylamino)pyrimidin-4(3H)-one => 2,5-Diamino-6-(5-phospho-D-ribitylamino)pyrimidin-4(3H)-one. 2,5-Diamino-6-(5-phospho-D-ribosylamino)pyrimidin-4(3H)-one + NADH + H+ <=> 2,5-Diamino-6-(5-phospho-D-ribitylamino)pyrimidin-4(3H)-one + NAD+ (R09375, EC 1.1.1.302). Catalysed by 2,5-diamino-6-(ribosylamino)-4(3H)-pyrimidinone 5'-phosphate reductase: AArcMg_1297. Alternatively: 2,5-Diamino-6-(5-phospho-D-ribosylamino)pyrimidin-4(3H)-one + NADPH + H+ <=> 2,5-Diamino-6-(5-phospho-D-ribitylamino)pyrimidin-4(3H)-one + NADP+ (R09376, EC 1.1.1.302). Catalysed by 2,5-diamino-6-(ribosylamino)-4(3H)-pyrimidinone 5'-phosphate reductase: AArcMg_1297.
3) 2,5-Diamino-6-(5-phospho-D-ribitylamino)pyrimidin-4(3H)-one <=> 5-Amino-6-(5'-phospho-D-ribitylamino)uracil. Reaction R09377. No gene is listed for this step.
4) 5-Amino-6-(5'-phospho-D-ribitylamino)uracil <=> 5-Amino-6-(1-D-ribitylamino)uracil. Reaction R07280. No gene is listed for this step.
5) New starting compound: D-Ribulose 5-phosphate <=> L-3,4-Dihydroxybutan-2-one 4-phosphate. D-Ribulose 5-phosphate <=> L-3,4-Dihydroxybutan-2-one 4-phosphate + Formate (R07281, EC 4.1.99.12). Catalysed by 3,4-dihydroxy 2-butanone 4-phosphate synthase: AArcMg_2899.
6) 5-Amino-6-(1-D-ribitylamino)uracil + L-3,4-Dihydroxybutan-2-one 4-phosphate <=> 6,7-Dimethyl-8-(D-ribityl)lumazine. 5-Amino-6-(1-D-ribitylamino)uracil + L-3,4-Dihydroxybutan-2-one 4-phosphate <=> 6,7-Dimethyl-8-(D-ribityl)lumazine + 2 H2O + Orthophosphate (R04457, EC 2.5.1.78). Catalysed by 6,7-dimethyl-8-ribityllumazine synthase: AArcMg_1043.
7) 6,7-Dimethyl-8-(D-ribityl)lumazine <=> Riboflavin. 2 6,7-Dimethyl-8-(D-ribityl)lumazine <=> Riboflavin + 5-Amino-6-(1-D-ribitylamino)uracil (R00066, EC 2.5.1.9). Catalysed by riboflavin synthase: AArcMg_0419.
8) Riboflavin <=> FMN. Reaction R00549. No gene is listed for this step.
9) FMN <=> FAD. ATP + FMN <=> Diphosphate + FAD (R00161, EC 2.7.7.2). Catalysed by FAD synthetase: AArcMg_2237.

## Lysine biosynthesis, mediated by LysW, 2-aminoadipate => lysine (module M00031, partly present)
1) L-2-Aminoadipate <=> LysW-gamma-L-alpha-aminoadipate. Reaction R09775. No gene is listed for this step.
2) LysW-gamma-L-alpha-aminoadipate <=> LysW-gamma-L-alpha-aminoadipyl 6-phosphate. LysW-gamma-L-alpha-aminoadipate + ATP <=> LysW-gamma-L-alpha-aminoadipyl 6-phosphate + ADP (R09776, EC 2.7.2.17). Catalysed by [amino group carrier protein]-L-2-aminoadipate/L-glutamate 6-kinase: AArcMg_3556.
3) LysW-gamma-L-alpha-aminoadipyl 6-phosphate <=> LysW-gamma-L-alpha-aminoadipate 6-semialdehyde. LysW-gamma-L-alpha-aminoadipyl 6-phosphate + NADPH + H+ <=> LysW-gamma-L-alpha-aminoadipate 6-semialdehyde + NADP+ + Orthophosphate (R09777, EC 1.2.1.103). Catalysed by [amino group carrier protein]-6-phospho-L-2-aminoadipate/5-phospho-L-glutamate reductase: AArcMg_3555.
4) LysW-gamma-L-alpha-aminoadipate 6-semialdehyde <=> LysW-gamma-L-lysine. LysW-gamma-L-alpha-aminoadipate 6-semialdehyde + L-Glutamate <=> LysW-gamma-L-lysine + 2-Oxoglutarate (R09778, EC 2.6.1.118). Catalysed by [amino-group carrier protein]-gamma-(L-lysyl/L-ornithyl)-L-glutamate aminotransferase: AArcMg_3557.
5) LysW-gamma-L-lysine <=> L-Lysine. LysW-gamma-L-lysine + H2O <=> L-Lysine + alpha-Aminoadipate carrier protein LysW (R09779, EC 3.5.1.130). Catalysed by [amino group carrier protein]-lysine/ornithine hydrolase: AArcMg_3558.

## Guanine ribonucleotide biosynthesis, IMP => GDP,GTP (module M00050, partly present)
1) IMP <=> Xanthosine 5'-phosphate. IMP + NAD+ + H2O <=> Xanthosine 5'-phosphate + NADH + H+ (R01130, EC 1.1.1.205). Catalysed by IMP dehydrogenase: AArcMg_1293, AArcMg_2159.
2) Xanthosine 5'-phosphate <=> GMP. ATP + Xanthosine 5'-phosphate + Ammonia <=> AMP + Diphosphate + GMP (R01230, EC 6.3.5.2). Catalysed by GMP synthase (glutamine-hydrolysing): AArcMg_0637, AArcMg_1153, AArcMg_3313, AArcMg_3562. Alternatively: ATP + Xanthosine 5'-phosphate + L-Glutamine + H2O <=> AMP + Diphosphate + GMP + L-Glutamate (R01231, EC 6.3.5.2). Catalysed by GMP synthase (glutamine-hydrolysing): AArcMg_0637, AArcMg_1153, AArcMg_3313, AArcMg_3562.
3) GMP <=> GDP. Reaction R00332. No gene is listed for this step.
4) GDP <=> GTP. ATP + GDP <=> ADP + GTP (R00330, EC 2.7.4.6). Catalysed by nucleoside-diphosphate kinase: AArcMg_2556.

## Thiamine biosynthesis, archaea, AIR (+ NAD+) => TMP/TPP (module M00896, partly present)
1) Glycine + NAD+ <=> ADP-5-ethyl-4-methylthiazole-2-carboxylate. NAD+ + Glycine + Hydrogen sulfide <=> Nicotinamide + ADP-5-ethyl-4-methylthiazole-2-carboxylate + 3 H2O (R12026, EC 2.4.2.59). Catalysed by sulfide-dependent adenosine diphosphate thiazole synthase: AArcMg_1121.
2) ADP-5-ethyl-4-methylthiazole-2-carboxylate <=> 2-(2-Carboxy-4-methylthiazol-5-yl)ethyl phosphate. Reaction R10711. No gene is listed for this step.
3) New starting compound: Aminoimidazole ribotide <=> 4-Amino-2-methyl-5-(phosphooxymethyl)pyrimidine. Reaction R03472. No gene is listed for this step.
4) 4-Amino-2-methyl-5-(phosphooxymethyl)pyrimidine <=> 4-Amino-5-hydroxymethyl-2-methylpyrimidine diphosphate. Reaction R04509 (AArcMg_3169), as in step 3 of module M00899.
5) 4-Amino-5-hydroxymethyl-2-methylpyrimidine diphosphate + 2-(2-Carboxy-4-methylthiazol-5-yl)ethyl phosphate <=> Thiamin monophosphate. 4-Amino-5-hydroxymethyl-2-methylpyrimidine diphosphate + 2-(2-Carboxy-4-methylthiazol-5-yl)ethyl phosphate <=> Thiamin monophosphate + Diphosphate + CO2 (R10712, EC 2.5.1.3). Catalysed by thiamine-phosphate pyrophosphorylase: AArcMg_3518; hydroxymethylpyrimidine kinase / phosphomethylpyrimidine kinase / thiamine-phosphate diphosphorylase: AArcMg_3169.
6) Thiamin monophosphate <=> Thiamin diphosphate. ATP + Thiamin monophosphate <=> ADP + Thiamin diphosphate (R00617, EC 2.7.4.16). Catalysed by thiamine-monophosphate kinase: AArcMg_0389.

## Phenylalanine biosynthesis, chorismate => phenylpyruvate => phenylalanine (module M00024, partly present)
1) Chorismate <=> Prephenate (R01715, EC 5.4.99.5). Catalysed by chorismate mutase: AArcMg_2532.
2) Prephenate <=> Phenylpyruvate. Prephenate <=> Phenylpyruvate + H2O + CO2 (R01373, EC 4.2.1.51). Catalysed by prephenate dehydratase: AArcMg_3474.
